pyrimidine conversions in Staphylococcus aureus subsp. aureus MSSA476
Subsystem of Staphylococcus aureus subsp. aureus MSSA476 SEED model (ModelSEED/ProjectNotebooks), a genome-scale metabolic model of Staphylococcus aureus subsp. aureus MSSA476. It holds 29 reactions and 18 genes.

1. ATP:CMP phosphotransferase (rxn00364), EC 2.7.4.14
   ATP + CMP <=> ADP + CDP  (cytosol)
   Genes: peg.1404

2. ATP:nucleoside-diphosphate phosphatransferase (rxn00409), EC 2.7.4.6
   ATP + CDP <=> ADP + CTP  (cytosol)
   Genes: peg.1396

3. UTP:ammonia ligase(ADP-forming) (rxn00410), EC 6.3.4.2
   ATP + NH3 + UTP <=> ADP + Phosphate + CTP + 2 H+  (cytosol)
   Genes: peg.2007

4. 2',3'-Cyclic UMP 3'-nucleotidohydrolase (rxn02522), EC 3.1.4.16
   H2O + 2',3'-Cyclic UMP => 3'-UMP  (cytosol)
   Genes: (peg.951) or (peg.111)

5. ATP:nucleoside-diphosphate phosphatransferase (rxn00515), EC 2.7.4.6
   ATP + IDP <=> ADP + ITP  (cytosol)
   Genes: peg.1396

6. 2'-Deoxycytidine 5'-monophosphate phosphohydrolase (rxn01218), EC 3.1.3.5
   H2O + dCMP => Phosphate + H+ + Deoxycytidine  (cytosol)
   Genes: (peg.2618) or (peg.788)

7. Deoxycytidine aminohydrolase (rxn01800), EC 3.5.4.5
   H2O + H+ + Deoxycytidine => NH3 + Deoxyuridine  (cytosol)
   Genes: peg.1491

8. ATP:deoxyuridine 5'-phosphotransferase (rxn01518), EC 2.7.1.21
   ATP + Deoxyuridine <=> ADP + dUMP  (cytosol)
   Genes: peg.1999

9. 5,10-Methylenetetrahydrofolate:dUMP C-methyltransferase (rxn01520), EC 2.1.1.45
   5-10-Methylenetetrahydrofolate + dUMP => dTMP + Dihydrofolate  (cytosol)
   Genes: peg.1356

10. ATP:dTMP phosphotransferase (rxn01513), EC 2.7.4.9
   ATP + dTMP <=> ADP + dTDP  (cytosol)
   Genes: peg.434

11. ATP:nucleoside-diphosphate phosphatransferase (rxn01512), EC 2.7.4.6
   ATP + dTDP <=> ADP + TTP  (cytosol)
   Genes: peg.1396

12. ATP:thymidine 5'-phosphotransferase (rxn01143), EC 2.7.1.21
   ATP + Thymidine <=> ADP + dTMP  (cytosol)
   Genes: peg.1999

13. Thymidylate 5'-phosphohydrolase (rxn01145), EC 3.1.3.5
   H2O + dTMP => Phosphate + H+ + Thymidine  (cytosol)
   Genes: (peg.2618) or (peg.788)

14. ATP:dTMP phosphotransferase (rxn01517), EC 2.7.4.4
   ATP + dUMP <=> ADP + dUDP  (cytosol)
   Genes: peg.434

15. ATP:nucleoside-diphosphate phosphatransferase (rxn01678), EC 2.7.4.6
   ATP + dUDP <=> ADP + dUTP  (cytosol)
   Genes: peg.1396

16. deoxyuridine:orthophosphate 2-deoxy-D-ribosyltransferase (rxn01799), EC 2.4.2.1
   Phosphate + H+ + Deoxyuridine <=> Uracil + deoxyribose-1-phosphate  (cytosol)
   Genes: (peg.2016) or (peg.102)

17. UMP:pyrophosphate phosphoribosyltransferase (rxn00711), EC 2.4.2.9
   Uracil + PRPP => PPi + UMP  (cytosol)
   Genes: peg.1125

18. Uridine 5'-monophosphate phosphohydrolase (rxn00708), EC 3.1.3.5
   H2O + UMP => Phosphate + H+ + Uridine  (cytosol)
   Genes: (peg.2618) or (peg.788)

19. ATP:nucleoside-phosphate phosphotransferase (rxn00119), EC 2.7.4.4
   ATP + UMP <=> ADP + UDP  (cytosol)
   Genes: peg.1404

20. 2',3'-Cyclic CMP 3'-nucleotidohydrolase (rxn02762), EC 3.1.4.16
   H2O + 2',3'-Cyclic CMP => 3'-CMP  (cytosol)
   Genes: (peg.951) or (peg.111)

21. ATP:nucleoside-diphosphate phosphatransferase (rxn00117), EC 2.7.4.6
   ATP + UDP <=> ADP + UTP  (cytosol)
   Genes: peg.1396

22. UTP:ammonia ligase(ADP-forming) (rxn00412), EC 6.3.4.2
   H2O + ATP + L-Glutamine + UTP => ADP + Phosphate + L-Glutamate + CTP + 2 H+  (cytosol)
   Genes: peg.2007

23. P1,P4-Bis(5'-nucleosyl)-tetraphosphate nucleotidohydrolase (rxn00714), EC 3.6.1.17
   H2O + UppppU => UTP + UMP  (cytosol)
   Genes: peg.1742

24. TRDR (rxn05289), EC 1.8.1.9
   NADPH + H+ + trdox <=> NADP + trdrd  (cytosol)
   Genes: (peg.2243) or (peg.1406) or (peg.724)

25. ATP:CMP phosphotransferase (rxn01219), EC 2.7.4.14
   ATP + dCMP <=> ADP + dCDP  (cytosol)
   Genes: peg.1404

26. ATP:nucleoside-diphosphate phosphatransferase (rxn01673), EC 2.7.4.6
   ATP + dCDP <=> ADP + dCTP  (cytosol)
   Genes: peg.1396

27. Cytidine-5'-monophosphate phosphohydrolase (rxn00363), EC 3.1.3.5
   H2O + CMP => Phosphate + H+ + Cytidine  (cytosol)
   Genes: (peg.2618) or (peg.788)

28. Cytidine:orthophosphate alpha-D-ribosyltransferase (rxn01648), EC 2.4.2.2
   Phosphate + H+ + Cytidine <=> Cytosine + Ribose 1-phosphate  (cytosol)
   Genes: peg.2016

29. Cytidine aminohydrolase (rxn01368), EC 3.5.4.5
   H2O + H+ + Cytidine => NH3 + Uridine  (cytosol)
   Genes: peg.1491

Genes: peg.2618, peg.788, peg.434, peg.1404, peg.951, peg.111, peg.1396, peg.1356, peg.1491, peg.1999, peg.2016, peg.1742, peg.2243, peg.1406, peg.724, peg.2007, peg.1125, peg.102